AGORA2 Klebsiella oxytoca 10 5245: Nitrogen metabolism
Organism: Klebsiella oxytoca 10 5245
5 reactions and 3 genes.
Reactions are grouped by the subsystem they have in other AGORA2 strains.

1. nitric oxide dioxygenase (NODOx), EC 1.14.12.17
   Nicotinamide adenine dinucleotide - reduced + 2 Nitric oxide + 2 O2 => proton + Nicotinamide adenine dinucleotide + 2 Nitrate  (cytoplasm)
   Genes: 883120.3.3410_88.peg

2. nitrate reductase NADH (NTRARx), EC 1.7.1.1
   proton + Nicotinamide adenine dinucleotide - reduced + Nitrate => Water + Nicotinamide adenine dinucleotide + Nitrite  (cytoplasm)
   Genes: 883120.3.2646_34.peg

3. nitrate reductase NADPH (NTRARy), EC 1.7.1.3
   proton + Nicotinamide adenine dinucleotide phosphate - reduced + Nitrate => Water + Nicotinamide adenine dinucleotide phosphate + Nitrite  (cytoplasm)
   Genes: 883120.3.2646_34.peg

4. nitric oxide dioxygenase (NODOy), EC 1.14.12.17
   Nicotinamide adenine dinucleotide phosphate - reduced + 2 Nitric oxide + 2 O2 => proton + Nicotinamide adenine dinucleotide phosphate + 2 Nitrate  (cytoplasm)
   Genes: 883120.3.3410_88.peg

5. Ureidoglycolate hydrolase (UGLYCH), EC 3.5.3.19
   Water + 2 proton + (-)-Ureidoglycolate => Carbon dioxide + glyoxylate + 2 Ammonium  (cytoplasm)
   Genes: HMPREF9689_RS24430